AGORA2 Escherichia coli FVEC1412, a genome-scale metabolic model of Escherichia coli FVEC1412: subsystems with one or two reactions

Zeatin biosynthesis
1. 2-Isopentenyl-diphosphate:ATP delta2-isopentenyltransferase (2IPDPIPT)
   ATP + Dimethylallyl diphosphate + H+ ⇌ Isopentenyladenosine-5-triphosphate + Diphosphate  (cytosol)
   Genes: WP_000764731.1 or ECGG_RS04365
2. 2-Isopentenyl-diphosphate:ADP delta2-isopentenyltransferase (IPDPIPT)
   ADP + Dimethylallyl diphosphate + H+ ⇌ Isopnetenyladenosine-5-diphosphate + Diphosphate  (cytosol)
   Genes: ECGG_RS04365 or WP_000764731.1

Xylene degradation
1. 2-Methylbenzaldehyde: NADP+ Oxidoreductase (2MBALDOR)
   2-Methylbenzaldehyde + H2O + NADP+ ⇌ 2-Methylbenzoic acid + 2 H+ + NADPH  (cytosol)
   Genes: WP_000218478.1

Carbon fixation pathways in prokaryotes
1. 3-Hydroxypropionyl-CoA hydro-lyase (3HPCOAHL)
   3-hydroxypropanoyl-CoA(4-) ⇌ H2O + acryloyl-CoA(4-)  (cytosol)
   Genes: ECGG_RS08905 or ECGG_RS00980

Glycine, serine and threonine metabolism
1. 2-Aminobut-2-enoate aminohydrolase (spontaneous) (ABAH)
   2-Aminobut-2-enoate + H2O ⇌ 2-Oxobutanoate + Ammonium  (cytosol)
   Genes: ECGG_RS10910

Atrazine degradation
1. biuret amidohydrolase (BUAMDH)
   Biuret + H2O ⇌ Allophanate + Ammonium  (cytosol)
   Genes: ECGG_RS03885 or WP_000114984.1
2. Biuret amidohydrolase (BURTADH)
   Biuret + H2O + H+ ⇌ CO2 + Ammonium + Urea  (cytosol)
   Genes: WP_000114984.1 or ECGG_RS03885

Transport, extracellular
1. Benzamide diffusion extracellular to periplasm (BZAMtex)
   Benzamide [extracellular space] ⇌ Benzamide [periplasm]

C5-branched dibasic acid metabolism
1. (3S)-citryl-CoA oxaloacetate-lyase (acetyl-CoA-forming) (CCOAOAAL)
   (3S)-Citryl-CoA ⇌ Acetyl-CoA + H+ + Oxaloacetate  (cytosol)
   Genes: WP_000478684.1 or ECGG_RS15830

Oxidative phosphorylation
1. Cytochrome c peroxidase (CCP), EC 1.11.1.5
   2 Ferrocytochrome C + Hydrogen peroxide + 2 H+ → 2 Ferricytochrome c + 2 H2O  (cytosol)
   Genes: WP_000784847.1
2. Inorganic Diphosphatase (PPA), EC 3.6.1.1
   H2O + Diphosphate → H+ + 2 phosphate  (cytosol)
   Genes: WP_000055072.1 or ECGG_RS22795

Biosynthesis of siderophore group nonribosomal peptides
1. isochorismatase (ICHORT), EC 3.3.2.1
   H2O + Isochorismate → 2,3-Dihydro-2,3-dihydroxybenzoate + Pyruvate  (cytosol)
   Genes: ECGG_RS18425 or WP_001007148.1
2. 2,3-dihydro-2,3-dihydroxybenzoate dehydrogenase (DHBD), EC 1.3.1.28
   2,3-Dihydro-2,3-dihydroxybenzoate + NAD+ ⇌ 2,3-Dihydroxybenzoate + H+ + NADH  (cytosol)
   Genes: ECGG_RS18420

Polyketide sugar unit biosynthesis
1. CDP-4-dehydro-3,6-dideoxy-D-glucose:NAD+ 3-oxydoreductase (DHDDOGOR)
   CDP-4-dehydro-3-6-dideoxy-D-glucose + H2O + NAD+ ⇌ CDP-4-dehydro-6-deoxy-D-glucose + H+ + NADH  (cytosol)
   Genes: WP_000667052.1 or WP_000643334.1
2. CDP-4-dehydro-3,6-dideoxy-D-glucose:NADP+ 3-oxydoreductase (DHDGOR)
   CDP-4-dehydro-3-6-dideoxy-D-glucose + H2O + NADP+ ⇌ CDP-4-dehydro-6-deoxy-D-glucose + H+ + NADPH  (cytosol)
   Genes: WP_000667052.1 or WP_000643334.1

Nicotine degradation
1. 2,3-Dimethylmalate pyruvate-lyase (DMMPL)
   2,3-Dimethylmalate ⇌ Propionate + Pyruvate  (cytosol)
   Genes: WP_000639989.1

Primary amine metabolism
1. NADH:trimethylamine-N-oxide oxidoreductase, irreversible (FTMAORi)
   FAD + H2O + trimethylamine → FADH2 + H+ + Trimethylamine N-oxide  (cytosol)
   Genes: ECGG_RS16270 or ECGG_RS11120
2. NADH:trimethylamine-N-oxide oxidorductase, irreversible (NTMAORi)
   2 H+ + NADH + Trimethylamine N-oxide → H2O + NAD+ + trimethylamine  (cytosol)
   Genes: ECGG_RS11120 or ECGG_RS16270

Diterpenoid biosynthesis
1. (Gibberellin-9),2-oxoglutarate:oxygen oxidoreductase (3beta-hydroxylating) (G92OGLUOR)
   2-Oxoglutarate + Gibberellin A9 + O2 ⇌ CO2 + Gibberellin A4 + Succinate  (cytosol)
   Genes: WP_000004074.1
2. (Gibberellin-20),2-oxoglutarate:oxygen oxidoreductase (3beta-hydroxylating) (GOGOR)
   2-Oxoglutarate + Gibberellin 20 + O2 → CO2 + Gibberellin 1 + Succinate  (cytosol)
   Genes: WP_000004074.1

Heparan sulfate degradation
1. B-galactosidase (Lactulose) (GALASE_LACTL)
   H2O + Lactulose → D-Fructose + D-Galactose  (cytosol)
   Genes: 656380.3.973_12.peg

tRNA Charging
1. glutamyl-tRNA reductase (GLUTRR), EC 1.2.1.70
   L-Glutamyl-tRNA(Glu) + H+ + NADPH → L-Glutamate 1-semialdehyde + NADP+ + tRNA (Glu)  (cytosol)
   Genes: ECGG_RS14150 or WP_001299679.1
2. Glutamyl-tRNA synthetase (GLUTRS), EC 6.1.1.17
   ATP + L-glutamate + tRNA (Glu) → AMP + L-Glutamyl-tRNA(Glu) + Diphosphate  (cytosol)
   Genes: ECGG_RS08685

Inorganic ion metabolism
1. Hg:NADP+ oxidoreductase (HGOR)
   Mercury + NADP+ ⇌ H+ + Hg2+ + NADPH  (cytosol)
   Genes: ECGG_RS10485

Glycosphingolipid metabolism
1. Beta-Galactosidase (HMR_0819), EC 3.2.1.23
   gibberellin A1(1-) + H2O → GA2 + D-Galactose  (cytosol)
   Genes: ECGG_RS19815 or WP_000177868.1

Arachidonic acid metabolism
1. Glutathione Peroxidase (HMR_0960), EC 1.11.1.9
   5(S)-HPETE(1-) + 2 Reduced glutathione → 5(S)-HETE + Oxidized glutathione + H2O  (cytosol)
   Genes: ECGG_RS11910 or WP_001154187.1

Bile acid synthesis
1. Propanoyl Coenzyme A C-Acyltransferase cytosolic (HMR_1710c)
   3a,7a-Dihydroxy-5b-24-oxocholestanoyl-CoA + CoA → chenodeoxycholoyl coenzyme a + Propanoyl-CoA  (cytosol)
   Genes: WP_001445686.1 or ECGG_RS19825
2. Alcohol Dehydrogenase Bile Acid Biosynthesis (r0739)
   NAD+ + 5beta-cholestane-3alpha,7alpha,26-triol ⇌ H+ + NADH + 3alpha,7alpha-dihydroxy-5beta-cholestan-26-al  (cytosol)
   Genes: WP_001362455.1 or ECGG_RS19900 or WP_000645191.1 or ECGG_RS14005 or WP_001058802.1 or ECGG_RS13150 or ECGG_RS22585 or ECGG_RS02265

Histone phosphorylation
1. [Protein]-L-serine epimerase (LSERE)
   Protein serine ⇌ [Protein]-D-serine  (cytosol)
   Genes: ECGG_RS00395 or WP_000201825.1
2. ATP:protein-L-histidine N(pi)-phosphotransferase (PHPT)
   ATP + Protein histidine → ADP + H+ + Protein N-pros-phosphohistidine  (cytosol)
   Genes: ECGG_RS09125 or ECGG_RS04665 or WP_000095707.1

Limonene and pinene degradation
1. cis-2-Methyl-5-isopropylhexa-2,5-dienal dehydrogenase (MIPHDDH)
   cis-2-Methyl-5-isopropylhexa-2,5-dienal + H2O + NAD+ ⇌ cis-2-Methyl-5-isopropylhexa-2,5-dienoic acid + 2 H+ + NADH  (cytosol)
   Genes: ECGG_RS03225 or WP_000799946.1 or WP_001289182.1
2. trans-2-Methyl-5-isopropylhexa-2,5-dienal dehydrogenase (TMIPHDH)
   H2O + NAD+ + trans-2-Methyl-5-isopropylhexa-2,5-dienal ⇌ 2 H+ + NADH + trans-2-Methyl-5-isopropylhexa-2,5-dienoic acid  (cytosol)
   Genes: WP_001289182.1 or WP_000799946.1 or ECGG_RS03225

Naphthalene degradation
1. Spore photoproduct lyase (EC 4.1.99.-) (NP2MSUCCS)
   2-Methylnaphthalene + Fumarate → Naphthyl-2-methyl-succinic acid  (cytosol)
   Genes: WP_001076993.1
2. Acetyl-CoA:acetoacetyl-CoA transferase, alpha subunit (EC 2.8.3.8) (SNCOAT), EC 2.8.3.-
   Naphthyl-2-methyl-succinic acid + Succinyl-CoA ⇌ Naphthyl-2-methyl-succinyl-CoA + Succinate  (cytosol)
   Genes: (ECGG_RS09480 or ECGG_RS11990) and (ECGG_RS09485 or ECGG_RS11990)

D-Arginine and D-ornithine metabolism
1. Ornithine racemase (ORNR)
   Ornithine ⇌ D-ornithinium(1+)  (cytosol)
   Genes: ECGG_RS00980 or ECGG_RS08905

Cyanoamino acid metabolism
1. (Z)-phenylacetaldehyde-oxime hydro-lyase (PACALDOHL)
   (Z)-Phenylacetaldehyde oxime ⇌ Benzyl cyanide + H2O  (cytosol)
   Genes: ECGG_RS14280 or WP_001147321.1 or ECGG_RS23600 or WP_000197840.1

CoA catabolism
1. (R)-Pantetheine Amidohydrolase (PNTEH), EC 3.5.1.92
   H2O + pantetheine → cysteaminium + (R)-Pantothenate  (cytosol)
   Genes: ECGG_RS11755 or WP_000368473.1
2. ATP:Pantothenate 4-Phosphotransferase (r0679), EC 2.7.1.33
   N-[(R)-pantothenoyl]-L-cysteinate + ATP ⇌ N-((R)-4-Phosphopantothenoyl)-L-cysteine + ADP + H+  (cytosol)
   Genes: ECGG_RS00380

Lipoate metabolism
1. RE1944 (RE1944C), EC 2.3.1.65
   ATP + Lipoate ⇌ lipoyl-AMP(1-) + Diphosphate  (cytosol)
   Genes: ECGG_RS21830 or ECGG_RS21835

Isoquinoline alkaloid biosynthesis
1. (R)-reticuline:NADP+ oxidoreductase (RTCLNOR)
   1,2-Dehydroreticulinium + NADPH ⇌ NADP+ + (R)-Reticuline  (cytosol)
   Genes: ECGG_RS02710
2. S-Adenosyl-L-methionine:unsaturated-phospholipid methyltransferase (SALMMT)
   S-Adenosyl-L-methionine + Phospholipid olefinic fatty acid ⇌ S-Adenosyl-L-homocysteine + H+ + Phospholipid methylene fatty acid  (cytosol)
   Genes: ECGG_RS01035

Carbon fixation in photosynthetic organisms
1. Sedoheptulose 1,7-bisphosphate 1-phosphohydrolase (S17BPH)
   H2O + Sedoheptulose 1,7-bisphosphate → phosphate + Sedoheptulose 7-phosphate  (cytosol)
   Genes: ECGG_RS10410

Selenoamino acid metabolism
1. Se-Adenosylselenohomocysteine Hydrolase (SEAHCYSHYD), EC 3.3.1.1
   H2O + Se-Adenosylselenohomocysteine → Adenosine + Selenohomocysteine  (cytosol)
   Genes: WP_001007148.1
2. Selenophosphate Synthase (SELNPS), EC 2.7.9.3
   ATP + H2O + Selenide → AMP + phosphate + Selenophosphate  (cytosol)
   Genes: ECGG_RS11660 or (WP_000371928.1 or WP_001309541.1)